AGORA2 Salmonella enterica subsp enterica serovar Typhimurium str STm10: Starch and sucrose metabolism
Organism: Salmonella enterica subsp enterica serovar Typhimurium str STm10
24 reactions and 26 genes.

reaction | equation | compartment | EC | gene rule | PMID
AMALT1: Amylomaltase (maltotriose) | Maltose + maltotriose -> D-glucose + Maltotetraose | cytosol | 2.4.1.25 | B578_RS44545 | -
MADGBG: beta-glucosidase (methyl-alpha-D-glucoside) | H2O + alpha-Methyl-D-glucoside <-> D-glucose + methanol | cytosol | 3.2.1.21 | WP_000871560.1 or B578_RS43295 | -
MBDGBG: beta-glucosidase | H2O + beta-Methylglucoside <-> D-glucose + methanol | cytosol | 3.2.1.21 | B578_RS43295 or WP_000871560.1 | -
S1FBFRCTSLT: Sucrose:sucrose 1F-beta-D-fructosyltransferase | 2 Sucrose <-> 1F-beta-D-Fructosylsucrose + D-glucose | cytosol | - | B578_RS46760 or WP_000191399.1 | -
AMALT2: Amylomaltase (maltotetraose) | Maltose + Maltotetraose -> D-glucose + maltopentaose | cytosol | 2.4.1.25 | B578_RS44545 | -
AMALT3: Amylomaltase (maltopentaose) | Maltose + maltopentaose -> D-glucose + Maltohexaose | cytosol | 2.4.1.25 | B578_RS44545 | -
AMALT4: Amylomaltase (maltohexaose) | Maltose + Maltohexaose -> D-glucose + maltoheptaose | cytosol | 2.4.1.25 | B578_RS44545 | -
MLTP3: Maltodextrin phosphorylase (maltoheptaose) | maltoheptaose + phosphate <-> D-Glucose 1-phosphate + Maltohexaose | cytosol | 2.4.1.1 | WP_000082246.1 or B578_RS44540 | -
G16BPS: 3 phospho D glyceroyl phosphate alpha D glucose 1 phosphate 6 phosphotransferase | 3-Phospho-D-glyceroyl phosphate + D-Glucose 1-phosphate <-> 3-Phospho-D-glycerate + Alpha-D-Glucose 1,6-bisphosphate | cytosol | - | B578_RS47175 | -
G1PCT: Glucose-1-phosphate cytidylyltransferase (EC 2.7.7.33) | CTP + D-Glucose 1-phosphate + H+ <-> CDPglucose + Diphosphate | cytosol | 2.7.7.33 | WP_000648784.1 or B578_RS35650 | -
MLTP1: Maltodextrin phosphorylase (maltopentaose) | maltopentaose + phosphate <-> D-Glucose 1-phosphate + Maltotetraose | cytosol | 2.4.1.1 | WP_000082246.1 or B578_RS44540 | -
MLTP2: Maltodextrin phosphorylase (maltohexaose) | Maltohexaose + phosphate <-> D-Glucose 1-phosphate + maltopentaose | cytosol | 2.4.1.1 | WP_000082246.1 or B578_RS44540 | -
BGLA: 1,4-beta-D-Glucan glucohydrolase | cellobiose + H2O -> 2 D-glucose | cytosol | 3.2.1.21 | WP_000871560.1 or B578_RS43295 | -
CELLBK: beta-glucoside kinase, cellobiose kinase | ATP + cellobiose -> 6-Phospho-beta-D-glucosyl-(1,4)-D-glucose + ADP + H+ | cytosol | - | WP_001257342.1 or B578_RS31040 | -
GLCS1: glycogen synthase (ADPGlc) | ADP alpha-D-glucoside(2-) -> ADP + Glycogen + H+ | cytosol | 2.4.1.21 | B578_RS44445 | -
GLCP: glycogen phosphorylase | Glycogen + phosphate -> D-Glucose 1-phosphate | cytosol | - | (B578_RS44540 or WP_000082246.1) or (B578_RS44450 or WP_000993428.1) | -
MALT: Alpha-Glucosidase | H2O + Maltose -> 2 D-glucose | cytosol | 3.2.1.20 | WP_001087041.1 or B578_RS37010 | -
MALT6PH: maltose-6-phosphate hydrolase | H2O + Maltose 6-phosphate -> D-Glucose 6-phosphate + D-glucose | cytosol | 3.2.1.122 | - | -
TRE6PS: alpha,alpha-trehalose-phosphate synthase (UDP-forming) | D-Glucose 6-phosphate + UDPglucose -> H+ + alpha,alpha-Trehalose 6-phosphate + UDP | cytosol | 2.4.1.15 | B578_RS30645 | -
TRE6PH: trehalose-6-phosphate hydrolase | H2O + alpha,alpha-Trehalose 6-phosphate -> D-Glucose 6-phosphate + D-glucose | cytosol | 3.2.1.93 | B578_RS33615 | -
TRE6PP: trehalose-phosphatase | H2O + alpha,alpha-Trehalose 6-phosphate -> phosphate + Trehalose | cytosol | 3.1.3.12 | B578_RS30640 | -
TREH: Alpha, Alpha-Trehalase | H2O + Trehalose -> 2 D-glucose | cytosol | 3.2.1.28 | (WP_000934257.1 or B578_RS46420) or B578_RS44125 | -
MALTATr: maltose O-acetyltransferase | Acetyl-CoA + Maltose <-> Acetyl-maltose + CoA | cytosol | 2.3.1.79 | WP_001278792.1 or B578_RS37360 | -
UDPGP: UDPglucose Pyrophosphohydrolase | H2O + UDPglucose -> D-Glucose 1-phosphate + 2 H+ + UMP | cytosol | 3.6.1.45, 3.6.1.8, 3.6.1.9 | B578_RS37470 | -